One subsystem of Diaphorobacter-nitroreducens (paromita98/RECONSTRUCTION-OF-GENOME-SCALE-METABOLIC-MODEL), a genome-scale metabolic model of Diaphorobacter nitroreducens: 4 reactions and 10 genes.

reaction | equation | compartment | EC | gene rule | PMID
S-Adenosyl-L-methionine:L-methionine S-methyltransferase | L-Methionine + S-Adenosyl-L-methionine <-> S-Adenosyl-homocysteine + S-Methyl-L-methionine | cytosol | 2.1.1.12 | NZ_CP016278_1_3803933_3805087 | -
p-cumic alcohol:NAD+ oxidoreductase | H2O + Betaine aldehyde + NAD -> 2 H+ + NADH + BET | cytosol | 1.2.1.8 | NZ_CP016278_1_1112612_1114045 or NZ_CP016278_1_1146172_1147626 or NZ_CP016278_1_1242320_1243795 or NZ_CP016278_1_2094770_2096209 or NZ_CP016278_1_2209637_2208204 or NZ_CP016278_1_2751340_2749760 or NZ_CP016278_1_2979003_2980655 or NZ_CP016278_1_470308_468896 or NZ_CP016278_1_747386_745956 | -
p-Cumic alcohol:NADP+ oxidoreductase | H2O + Betaine aldehyde + NADP <-> 2 H+ + NADPH + BET | cytosol | 1.2.1.8 | NZ_CP016278_1_1112612_1114045 or NZ_CP016278_1_1146172_1147626 or NZ_CP016278_1_1242320_1243795 or NZ_CP016278_1_2094770_2096209 or NZ_CP016278_1_2209637_2208204 or NZ_CP016278_1_2751340_2749760 or NZ_CP016278_1_2979003_2980655 or NZ_CP016278_1_470308_468896 or NZ_CP016278_1_747386_745956 | -
S-Adenosyl-L-methionine:L-methionine S-methyltransferase | S-Adenosyl-L-methionine + Selenomethionine -> S-Adenosyl-homocysteine + Se-Methylselenomethionine | cytosol | 2.1.1.12 | NZ_CP016278_1_3803933_3805087 | -

Genes: NZ_CP016278_1_3803933_3805087, NZ_CP016278_1_1112612_1114045, NZ_CP016278_1_1146172_1147626, NZ_CP016278_1_1242320_1243795, NZ_CP016278_1_2094770_2096209, NZ_CP016278_1_2209637_2208204, NZ_CP016278_1_2751340_2749760, NZ_CP016278_1_2979003_2980655, NZ_CP016278_1_470308_468896, NZ_CP016278_1_747386_745956

Subsystem: dimethylsulfoniopropanoate biosynthesis II (Spartina)